KpSC_pan_metabolic_model_v2 (lazzarigioele/paper_gempipe): Glycolysis / Gluconeogenesis
Organism: Klebsiella pneumoniae subsp. pneumoniae MGH 78578
28 reactions and 76 genes.
The model file names no subsystems; reactions are grouped by the subsystem or pathway that their identifiers have in BiGG, VMH, KEGG or MetaCyc, so a group may be only a fragment of its pathway.

1. Enolase, EC 4.2.1.11
   D-Glycerate 2-phosphate <-> H2O + Phosphoenolpyruvate  (cytosol)
   Genes: eno [KPN_03123] or Klebsiella_pneumoniae_INF354_00783 or Klebsiella_variicola_INF022_05243

2. Pyruvate kinase, EC 2.7.1.40
   ADP + H+ + Phosphoenolpyruvate -> ATP + Pyruvate  (cytosol)
   Genes: pykA [KPN_02369] or fabF [KPN_01093] or pykF [KPN_02133]

3. Pyruvate dehydrogenase, EC 1.8.1.4, 1.2.1.51, 1.2.4.1, 2.3.1.12
   CoA + NAD+ + Pyruvate -> Acetyl-CoA + CO2 + NADH  (cytosol)
   Genes: (lpdA [KPN_00120] or Klebsiella_pneumoniae_KSB2_1C_04030) and aceE [KPN_00118] and aceF [KPN_00119]

4. Phosphoenolpyruvate synthase, EC 2.7.9.2
   ATP + H2O + Pyruvate -> AMP + 2 H+ + Phosphoenolpyruvate + Phosphate  (cytosol)
   Genes: ppsA [KPN_02160]

5. L-lactate dehydrogenase, EC 1.1.1.27
   L-Lactate + NAD+ <-> H+ + NADH + Pyruvate  (cytosol)
   Genes: KPN_01632

6. Pyruvate dehydrogenase (acetyl-transferring)
   H+ + Pyruvate + Thiamine diphosphate -> 2-(alpha-Hydroxyethyl)thiamine diphosphate + CO2  (cytosol)
   Genes: ilvI [KPN_00082] and ilvH [KPN_00083]

7. Glucose-1-phosphatase, EC 3.1.3.10
   D-Glucose 1-phosphate + H2O -> D-Glucose + Phosphate  (periplasm)
   Genes: agp [KPN_01027]

8. Phosphoglycerate mutase, EC 5.4.2.1, 5.4.2.11, 5.4.2.12
   D-Glycerate 2-phosphate <-> 3-Phospho-D-glycerate  (cytosol)
   Genes: gpmA [KPN_00768] or gpmB [KPN_04850] or yibO [KPN_03956] or 16703_7_11_05005 or Klebsiella_pneumoniae_INF354_00788

9. Phosphoglycerate kinase, EC 2.7.2.3
   3-Phospho-D-glycerate + ATP <-> 3-Phospho-D-glyceroyl phosphate + ADP  (cytosol)
   Genes: pgk [KPN_03355]

10. Glyceraldehyde-3-phosphate dehydrogenase, EC 1.2.1.12, 1.2.1.59
   Glyceraldehyde 3-phosphate + NAD+ + Phosphate <-> 3-Phospho-D-glyceroyl phosphate + H+ + NADH  (cytosol)
   Genes: gapA [KPN_01197] or KPN_01710 or KPN_01502

11. 6-phospho-beta-glucosidase, EC 3.2.1.86
   H2O + Salicin 6-phosphate -> 2-(Hydroxymethyl)phenol + D-Glucose 6-phosphate  (cytosol)
   Genes: KPN_02822 or Klebsiella_quasipneumoniae_INF291_04801 or KPN_01304 or 16870_8_26_05194 or KPN_04649 or KPN_01234 or KPN_04016 or bglA [KPN_03330]

12. Glucose-6-phosphate phosphatase, EC 3.1.3.9, 3.1.3.58
   D-Glucose 6-phosphate + H2O -> D-Glucose + Phosphate  (cytosol)
   Genes: ybiV [KPN_00856]

13. Hexokinase (D-glucose:ATP), EC 2.7.1.1, 2.7.1.2
   ATP + D-Glucose -> ADP + D-Glucose 6-phosphate + H+  (cytosol)
   Genes: glk [KPN_02738]

14. Glucose-6-phosphate isomerase, EC 5.3.1.9
   D-Glucose 6-phosphate <-> D-Fructose 6-phosphate  (cytosol)
   Genes: pgi [KPN_04413] or KPN_02959

15. Fructose 6-phosphate aldolase, EC 4.1.2
   D-Fructose 6-phosphate <-> Dihydroxyacetone + Glyceraldehyde 3-phosphate  (cytosol)
   Genes: talC [KPN_04242]

16. Fructose-bisphosphate aldolase, EC 4.1.2.13
   D-Fructose 1,6-bisphosphate <-> Dihydroxyacetone phosphate + Glyceraldehyde 3-phosphate  (cytosol)
   Genes: fbaA [KPN_03354] or fbaB [KPN_02549] or 16703_5_22_00863 or gatY [KPN_03543] or Klebsiella_pneumoniae_INF151_05615 or KPN_00349 or 16703_5_45_03738 or KPN_04196 or AUSMDU00003506_S45_L999_02668 or 16703_5_45_03737 or Klebsiella_pneumoniae_KSB1_7J_03739

17. Triose-phosphate isomerase, EC 5.3.1.1
   Dihydroxyacetone phosphate <-> Glyceraldehyde 3-phosphate  (cytosol)
   Genes: tpiA [KPN_04005] or KPN_01120 or 16703_7_86_05224

18. Phosphofructokinase, EC 2.7.1.11
   ATP + D-Fructose 6-phosphate -> ADP + D-Fructose 1,6-bisphosphate + H+  (cytosol)
   Genes: pfkA [KPN_04223] or pfkB [KPN_02183]

19. Fructose-bisphosphatase, EC 3.1.3.11
   D-Fructose 1,6-bisphosphate + H2O -> D-Fructose 6-phosphate + Phosphate  (cytosol)
   Genes: fbp [KPN_04626] or glpX [KPN_04001] or 16703_5_46_01504

20. Alcohol dehydrogenase (ethanol, NADP), EC 1.1.1.1, 1.1.1.184, 1.1.1.2
   Ethanol + NADP+ <-> Acetaldehyde + H+ + NADPH  (cytosol)
   Genes: KPN_04683 or K_quasi_quasi_SB98_00080 or 16703_7_50_04199 or 16703_7_50_04193 or K_variicola_tropicalensis_CDC4241-71_04633 or AH0034T_C4PNMANXX_AGGCAGAA-AAGGAGTA_L006_05397

21. D-Glucono-1,5-lactone lactonohydrolase
   D-glucono-1,5-lactone + H2O -> D-Gluconate + H+  (cytosol)
   Genes: KPN_03982

22. 1,4-alpha-glucan branching enzyme (glycogen -> bglycogen), EC 2.4.1.18
   Glycogen -> Branching glycogen  (cytosol)
   Genes: glgB [KPN_03798]

23. Glycogen phosphorylase, EC 2.4.1.1
   Branching glycogen + Phosphate -> D-Glucose 1-phosphate  (cytosol)
   Genes: malP [KPN_03787] or glgP [KPN_03794] or Klebsiella_quasipneumoniae_INF291_03069 or malQ [KPN_03786] or 16852_1_20_03809

24. Glucose-1-phosphate adenylyltransferase, EC 2.7.7.27
   ATP + D-Glucose 1-phosphate + H+ -> ADPglucose + Diphosphate  (cytosol)
   Genes: glgC [KPN_03796]

25. Glycogen synthase (ADPGlc), EC 2.4.1.21
   ADPglucose -> ADP + Glycogen + H+  (cytosol)
   Genes: glgA [KPN_03795] or Klebsiella_variicola_INF345_05509

26. Glycogen phosphorylase
   Glycogen + Phosphate -> D-Glucose 1-phosphate  (cytosol)
   Genes: malP [KPN_03787] or glgP [KPN_03794] or Klebsiella_quasipneumoniae_INF291_03069 or malQ [KPN_03786] or 16852_1_20_03809

27. Glucose-1-phosphatase, EC 3.1.3.10
   D-Glucose 1-phosphate + H2O -> D-Glucose + Phosphate  (cytosol)
   Genes: KPN_02683 or K_africana_200023T_04815 or KPN_04101

28. Glycogen debranching enzyme (bglycogen -> glycogen), EC 2.4.1.18
   Branching glycogen -> Glycogen  (cytosol)
   Genes: glgX [KPN_03797]